AGORA2 Staphylococcus aureus PPUKM 775 2009: Butanoate metabolism
Organism: Staphylococcus aureus PPUKM 775 2009
5 reactions and 5 genes.

- (S)-2-Acetolactate + H+ -> (R)-Acetoin + CO2 in the cytosol. acetolactate decarboxylase (EC 4.1.1.5), encoded by C769_RS0113915 or C769_RS0111885.
- (R)-Acetoin + CoA + NAD+ <-> Acetaldehyde + Acetyl-CoA + H+ + NADH in the cytosol. acetoin dehydrogenase complex (EC 2.3.1.190), no gene assigned.
- R R 2 3 Butanediol + NAD+ <-> (R)-Acetoin + H+ + NADH in the cytosol. R R butanediol dehydrogenase (EC 1.1.1.4), encoded by C769_RS0100585.
- crotonoyl-CoA(4-) + H+ + NADH <-> Butanoyl-CoA + NAD+ in the cytosol. acyl-CoA dehydrogenase (butanoyl-CoA) (EC 1.3.8.1), encoded by C769_RS0112265 or C769_RS0100820.
- H+ + trans-Hex-2-enoyl-CoA + NADH <-> Hexanoyl-CoA (n-C6:0CoA) + NAD+ in the cytosol. acyl-CoA dehydrogenase (hexanoyl-CoA) (EC 1.3.8.1), encoded by C769_RS0112265.